Cardiolipin Biosynthesis CL(22:6(4Z,7Z,10Z,13Z,16Z,19Z)/16:0/18:0/14:0) (SMP0234227)

Organism: Homo sapiens
Category: Metabolite Pathway / Metabolic

Description
Cardiolipin (CL) is an important component of the inner mitochondrial membrane where it constitutes about 20% of the total lipid composition. It is essential for the optimal function of numerous enzymes that are involved in mitochondrial energy metabolism (Wikipedia). Cardiolipin biosynthesis occurs mainly in the mitochondria, but there also exists an alternative synthesis route for CDP-diacylglycerol that takes place in the endoplasmic reticulum. This second route may supplement this pathway. All membrane-localized enzymes are coloured dark green in the image. First, dihydroxyacetone phosphate (or glycerone phosphate) from glycolysis is used by the cytosolic enzyme glycerol-3-phosphate dehydrogenase [NAD(+)] to synthesize sn-glycerol 3-phosphate. Second, the mitochondrial outer membrane enzyme glycerol-3-phosphate acyltransferase esterifies an acyl-group to the sn-1 position of sn-glycerol 3-phosphate to form 1-acyl-sn-glycerol 3-phosphate (lysophosphatidic acid or LPA). Third, the enzyme 1-acyl-sn-glycerol-3-phosphate acyltransferase converts LPA into phosphatidic acid (PA or 1,2-diacyl-sn-glycerol 3-phosphate) by esterifying an acyl-group to the sn-2 position of the glycerol backbone. PA is then transferred to the inner mitochondrial membrane to continue cardiolipin synthesis. Fourth, magnesium-dependent phosphatidate cytidylyltransferase catalyzes the conversion of PA into CDP-diacylglycerol. Fifth, CDP-diacylglycerol--glycerol-3-phosphate 3-phosphatidyltransferase synthesizes phosphatidylglycerophosphate (PGP). Sixth, phosphatidylglycerophosphatase and protein-tyrosine phosphatase dephosphorylates PGP to form phosphatidylglycerol (PG). Last, cardiolipin synthase catalyzes the synthesis of cardiolipin by transferring a phosphatidyl group from a second CDP-diacylglycerol to PG. It requires a divalent metal cation cofactor.

Reactions among these elements
1. Cytidine triphosphate + PA(22:6(4Z,7Z,10Z,13Z,16Z,19Z)/16:0) => Pyrophosphate + CDP-DG(22:6(4Z,7Z,10Z,13Z,16Z,19Z)/16:0); catalysed by Phosphatidate cytidylyltransferase 2 (CDS2)
2. Dihydroxyacetone phosphate + NADH => Glycerol 3-phosphate + NAD; catalysed by Glycerol-3-phosphate dehydrogenase [NAD(+)], cytoplasmic (GPD1)
3. CDP-DG(22:6(4Z,7Z,10Z,13Z,16Z,19Z)/16:0) + Glycerol 3-phosphate => PGP(22:6(4Z,7Z,10Z,13Z,16Z,19Z)/16:0) + Cytidine monophosphate; catalysed by CDP-diacylglycerol--glycerol-3-phosphate 3-phosphatidyltransferase, mitochondrial (PGS1)
4. Docosahexaenoyl-CoA + Glycerol 3-phosphate => Coenzyme A + LysoPA(22:6(4Z,7Z,10Z,13Z,16Z,19Z)/0:0); catalysed by Glycerol-3-phosphate acyltransferase (GPAM)

Proteins
Glycerol-3-phosphate dehydrogenase [NAD(+)], cytoplasmic (GPD1, P21695); 1-Acyl-sn-glycerol-3-phosphate acyltransferase epsilon (AGPAT5, Q9NUQ2); Phosphatidate cytidylyltransferase 2 (CDS2, O95674); CDP-diacylglycerol--glycerol-3-phosphate 3-phosphatidyltransferase, mitochondrial (PGS1, Q32NB8); Phosphatidylglycerophosphatase and protein-tyrosine phosphatase 1 (PTPMT1, Q8WUK0); Cardiolipin synthase (CRLS1, Q9UJA2); Glycerol-3-phosphate acyltransferase

Genes in the diagram
GPAM

Metabolites
CDP-DG(18:0/14:0); CDP-DG(22:6(4Z,7Z,10Z,13Z,16Z,19Z)/16:0); Coenzyme A; Cytidine monophosphate; Cytidine triphosphate; Dihydroxyacetone phosphate; Docosahexaenoyl-CoA; Glycerol 3-phosphate; Hydrogen Ion; LysoPA(22:6(4Z,7Z,10Z,13Z,16Z,19Z)/0:0); NAD; NADH; PA(22:6(4Z,7Z,10Z,13Z,16Z,19Z)/16:0); PG(16:0/16:0); PGP(22:6(4Z,7Z,10Z,13Z,16Z,19Z)/16:0); Phosphate; Pyrophosphate; Water

References
PMID 16678169, PMID 21173190, PMID 22409430, PMID 16460752, PMID 24549054, PMID 7772607, PMID 14702039, PMID 17974005